Glycine, serine and threonine metabolism in Lactobacillus gallinarum
Subsystem of Lactobacillus gallinarum strain An101 (Tjmoutinho/Lactobacillus), a genome-scale metabolic model of Lactobacillus gallinarum. It holds 15 reactions and 13 genes.
The model file names no subsystems; reactions are grouped by the subsystem or pathway that their identifiers have in BiGG, VMH, KEGG or MetaCyc, so a group may be only a fragment of its pathway.

1. ATP:L-aspartate 4-phosphotransferase (rxn00337_c), EC 2.7.2.4
   ATP + L-Aspartate <-> ADP + 4-Phospho-L-aspartate  (cytosol)
   Genes: 52242_._8_._peg_._1170 or 52242_._8_._peg_._1842

2. L-Aspartate-4-semialdehyde:NADP+ oxidoreductase (phosphorylating) (rxn01643_c), EC 1.2.1.11
   NADPH + H+ + 4-Phospho-L-aspartate -> NADP + Phosphate + L-Aspartate4-semialdehyde  (cytosol)
   Genes: 52242_._8_._peg_._1163 or 52242_._8_._peg_._1163

3. L-Homoserine:NAD+ oxidoreductase (rxn01301_c), EC 1.1.1.3
   NAD + L-Homoserine <-> NADH + H+ + L-Aspartate4-semialdehyde  (cytosol)
   Genes: 52242_._8_._peg_._1844 or 52242_._8_._peg_._1844

4. L-Homoserine:NADP+ oxidoreductase (rxn01302_c), EC 1.1.1.3
   NADP + L-Homoserine <-> NADPH + H+ + L-Aspartate4-semialdehyde  (cytosol)
   Genes: 52242_._8_._peg_._1844 or 52242_._8_._peg_._1844

5. ATP:(R)-glycerate 3-phosphotransferase (rxn01102_c), EC 2.7.1.31
   ATP + Glycerate <-> ADP + H+ + 3-Phosphoglycerate  (cytosol)
   Genes: 52242_._8_._peg_._748 or 52242_._8_._peg_._1328

6. 5,10-Methylenetetrahydrofolate:glycine hydroxymethyltransferase (rxn00692_c), EC 2.1.2.1
   H2O + Glycine + 5-10-Methylenetetrahydrofolate <-> L-Serine + Tetrahydrofolate  (cytosol)
   Genes: 52242_._8_._peg_._983

7. L-serine ammonia-lyase (rxn00165_c), EC 4.2.1.13, 4.3.1.17, 4.3.1.19
   L-Serine -> NH3 + Pyruvate  (cytosol)
   Genes: 52242_._8_._peg_._519 and 52242_._8_._peg_._520

8. D-Glycerate:NADP+ 2-oxidoreductase (rxn01013_c), EC 1.1.1.79, 1.1.1.81
   NADP + Glycerate <-> NADPH + H+ + Hydroxypyruvate  (cytosol)
   Genes: 52242_._8_._peg_._1929 or 52242_._8_._peg_._1929

9. D-Glycerate:NAD+ 2-oxidoreductase (rxn01011_c), EC 1.1.1.26, 1.1.1.29, 1.1.1.81
   NAD + Glycerate <-> NADH + H+ + Hydroxypyruvate  (cytosol)
   Genes: 52242_._8_._peg_._1929 or 52242_._8_._peg_._1929 or 52242_._8_._peg_._1929

10. ATP:L-homoserine O-phosphotransferase (rxn01300_c), EC 2.7.1.39
   ATP + L-Homoserine <-> ADP + H+ + O-Phospho-L-homoserine  (cytosol)
   Genes: 52242_._8_._peg_._1845

11. O-phospho-L-homoserine phosphate-lyase (adding water;L-threonine-forming) (rxn01069_c), EC 4.2.3.1, 4.2.99.2
   H2O + O-Phospho-L-homoserine -> Phosphate + L-Threonine  (cytosol)
   Genes: 52242_._8_._peg_._1843

12. rxn12191 (rxn12191_c), EC 1.1.1.-, 1.1.1.1
   NADP + Choline <-> NADPH + H+ + Betaine aldehyde  (cytosol)
   Genes: 52242_._8_._peg_._1250

13. choline dehydrogenase (rxn10770_c), EC 1.1.1.1
   NAD + Choline <-> NADH + H+ + Betaine aldehyde  (cytosol)
   Genes: 52242_._8_._peg_._1250

14. (R)-1-Aminopropan-2-ol:NAD+ oxidoreductase (rxn02667_c), EC 1.1.1.75
   NAD + 1-Aminopropan-2-ol -> NADH + H+ + Aminoacetone  (cytosol)

15. Aminoacetone:oxygen oxidoreductase(deaminating)(flavin-containing) (rxn01833_c), EC 1.4.3.21, 1.4.3.4
   H2O + O2 + Aminoacetone -> NH3 + H2O2 + 2-Oxopropanal  (cytosol)

Genes: 52242_._8_._peg_._519, 52242_._8_._peg_._520, 52242_._8_._peg_._1170, 52242_._8_._peg_._1842, 52242_._8_._peg_._748, 52242_._8_._peg_._1328, 52242_._8_._peg_._983, 52242_._8_._peg_._1844, 52242_._8_._peg_._1163, 52242_._8_._peg_._1929, 52242_._8_._peg_._1845, 52242_._8_._peg_._1250, 52242_._8_._peg_._1843